Pathway: Methane metabolism - Halomonas sp. A020
KEGG pathway haaz00680
Organism: Halomonas sp. A020 (Prokaryotes > Bacteria > other Gammaproteobacteria > Halomonas)
The steps and any description are KEGG's general ones. This genome's genes are matched to them by orthology.
Class: Metabolism > Energy metabolism

[Serine biosynthesis, glycerate-3P => serine (module M00020, complete in this genome)]
(1) 3-Phospho-D-glycerate => 3-Phosphonooxypyruvate. 3-Phospho-D-glycerate + NAD+ <=> 3-Phosphonooxypyruvate + NADH + H+ (R01513, EC 1.1.1.95). Catalysed by D-3-phosphoglycerate dehydrogenase / 2-oxoglutarate reductase: HaloA020_08750, serA (HaloA020_09210).
(2) 3-Phosphonooxypyruvate => O-Phospho-L-serine. O-Phospho-L-serine + 2-Oxoglutarate <=> 3-Phosphonooxypyruvate + L-Glutamate (R04173, EC 2.6.1.52). Catalysed by phosphoserine aminotransferase: serC (HaloA020_31190).
(3) O-Phospho-L-serine => L-Serine. O-Phospho-L-serine + H2O <=> L-Serine + Orthophosphate (R00582, EC 3.1.3.3). Catalysed by phosphoserine phosphatase: HaloA020_34460.

[Formaldehyde assimilation, serine pathway (module M00346, partly present)]
(1) Glycine => L-Serine. 5,10-Methylenetetrahydrofolate + Glycine + H2O <=> Tetrahydrofolate + L-Serine (R00945, EC 2.1.2.1). Catalysed by glycine hydroxymethyltransferase: glyA2_1 (HaloA020_23390), glyA2_2 (HaloA020_36430).
(2) L-Serine => Hydroxypyruvate. L-Serine + Glyoxylate <=> Hydroxypyruvate + Glycine (R00588, EC 2.6.1.45). Catalysed by alanine-glyoxylate transaminase / serine-glyoxylate transaminase / serine-pyruvate transaminase: HaloA020_04120.
(3) Hydroxypyruvate => D-Glycerate. D-Glycerate + NAD+ <=> Hydroxypyruvate + NADH + H+ (R01388, EC 1.1.1.29). Catalysed by glycerate dehydrogenase: hprA (HaloA020_30630).
(4) D-Glycerate => 2-Phospho-D-glycerate. Reaction R08572. No gene is listed for this step.
(5) 2-Phospho-D-glycerate <=> Phosphoenolpyruvate. 2-Phospho-D-glycerate <=> Phosphoenolpyruvate + H2O (R00658, EC 4.2.1.11). Catalysed by enolase 1/2/3: eno (HaloA020_18940).
(6) Phosphoenolpyruvate => Oxaloacetate. Orthophosphate + Oxaloacetate <=> H2O + Phosphoenolpyruvate + CO2 (R00345, EC 4.1.1.31). Catalysed by phosphoenolpyruvate carboxylase: ppc (HaloA020_32620).
(7) Oxaloacetate => (S)-Malate. (S)-Malate + NAD+ <=> Oxaloacetate + NADH + H+ (R00342, EC 1.1.1.37). Catalysed by malate dehydrogenase: mdh (HaloA020_36050).
(8) (S)-Malate => L-Malyl-CoA. Reaction R01256. No gene is listed for this step.
(9) L-Malyl-CoA => Glyoxylate. Reaction R00473. No gene is listed for this step.
(10) Glyoxylate => Glycine. Reaction R00588 (HaloA020_04120), as in step 2 of module M00346.

[Formaldehyde assimilation, ribulose monophosphate pathway (module M00345, partly present)]
(1) D-Ribulose 5-phosphate + Formaldehyde => D-arabino-Hex-3-ulose 6-phosphate. Reaction R05338. No gene is listed for this step.
(2) D-arabino-Hex-3-ulose 6-phosphate => D-Fructose 6-phosphate. Reaction R05339. No gene is listed for this step.
(3) D-Fructose 6-phosphate => D-Fructose 1,6-bisphosphate. ATP + D-Fructose 6-phosphate <=> ADP + D-Fructose 1,6-bisphosphate (R00756, EC 2.7.1.11). Catalysed by ATP-dependent phosphofructokinase / diphosphate-dependent phosphofructokinase: pfp (HaloA020_31440).
(4) D-Fructose 1,6-bisphosphate <=> D-Glyceraldehyde 3-phosphate. D-Fructose 1,6-bisphosphate <=> Glycerone phosphate + D-Glyceraldehyde 3-phosphate (R01068, EC 4.1.2.13). Catalysed by fructose-bisphosphate aldolase, class II: fba (HaloA020_12360).

[Further reactions]
* Acetate <=> Acetyl phosphate. ATP + Acetate <=> ADP + Acetyl phosphate (R00315, EC 2.7.2.1). Catalysed by acetate kinase: ackA (HaloA020_20760).
* Acetyl phosphate <=> Acetyl-CoA. Acetyl-CoA + Orthophosphate <=> CoA + Acetyl phosphate (R00230, EC 2.3.1.8). Catalysed by phosphate acetyltransferase: pta (HaloA020_20750).
* Acetate <=> Acetyl-CoA. ATP + Acetate + CoA <=> AMP + Diphosphate + Acetyl-CoA (R00235, EC 6.2.1.1). Catalysed by acetyl-CoA synthetase: acsA (HaloA020_04460), HaloA020_24800.
* (2R)-3-Sulfolactate => 3-Sulfopyruvate. (2R)-3-Sulfolactate + NAD+ <=> 3-Sulfopyruvate + NADH + H+ (R07136, EC 1.1.1.37). Catalysed by malate dehydrogenase: mdh.
* L-Serine => 5,10-Methylenetetrahydromethanopterin. L-Serine + 5,6,7,8-Tetrahydromethanopterin <=> 5,10-Methylenetetrahydromethanopterin + Glycine + H2O (R09099, EC 2.1.2.1). Catalysed by glycine hydroxymethyltransferase: glyA2_1, glyA2_2.
* 2-Phospho-D-glycerate <=> 3-Phospho-D-glycerate (R01518, EC 5.4.2.12). Catalysed by 2,3-bisphosphoglycerate-independent phosphoglycerate mutase: gpmI (HaloA020_12200).
* Formate => CO2. Formate + NAD+ <=> H+ + CO2 + NADH (R00519, EC 1.17.1.9). Catalysed by formate dehydrogenase major subunit: HaloA020_07110, fdsA (HaloA020_08720), HaloA020_24100; formate dehydrogenase iron-sulfur subunit: HaloA020_07100, fdsB (HaloA020_08710); formate dehydrogenase subunit delta: HaloA020_08740; formate dehydrogenase subunit gamma: HaloA020_07090, HaloA020_08700; formate dehydrogenase beta subunit: HaloA020_24090.
* Pyruvate => Phosphoenolpyruvate. ATP + Pyruvate + H2O <=> AMP + Phosphoenolpyruvate + Orthophosphate (R00199, EC 2.7.9.2). Catalysed by pyruvate, water dikinase: ppsA (HaloA020_27550).
* Formaldehyde => Formate. Formaldehyde + NAD+ + H2O <=> Formate + NADH + H+ (R00604, EC 1.2.1.46). Catalysed by glutathione-independent formaldehyde dehydrogenase: fdh (HaloA020_23360).
* S-(Hydroxymethyl)glutathione => S-Formylglutathione. S-(Hydroxymethyl)glutathione + NAD+ <=> S-Formylglutathione + NADH + H+ (R06983, EC 1.1.1.284). Catalysed by S-(hydroxymethyl)glutathione dehydrogenase / alcohol dehydrogenase: HaloA020_02810.
* S-Formylglutathione => Formate. S-Formylglutathione + H2O <=> Formate + Glutathione (R00527, EC 3.1.2.12). Catalysed by S-formylglutathione hydrolase: HaloA020_02800.

[Modules complete in this genome]
* Serine biosynthesis, glycerate-3P => serine (M00020)
